Pathway: D-Amino acid metabolism - Methanosarcina barkeri 227
KEGG pathway mbar00470
Organism: Methanosarcina barkeri 227 (Prokaryotes > Archaea > Methanobacteriota > Methanosarcina)
The steps and any description are KEGG's general ones. This genome's genes are matched to them by orthology.
Class: Metabolism > Metabolism of other amino acids

Reactions
  D-Glutamine => D-Glutamate. D-Glutamine + H2O <=> D-Glutamate + Ammonia (R01579, EC 3.5.1.2). Catalysed by phosphoribosylformylglycinamidine synthase subunit PurQ / glutaminase: MSBR2_1071.
  meso-2,6-Diaminoheptanedioate => L-Lysine. meso-2,6-Diaminoheptanedioate <=> L-Lysine + CO2 (R00451, EC 4.1.1.20). Catalysed by diaminopimelate decarboxylase: MSBR2_2873.
